Lipopolysaccharide Biosynthesis / Recycling in an organism or community that the file does not name
Subsystem of 1174 (emmaatlls/git_repository_emma), a genome-scale metabolic model of an organism or community that the file does not name. It holds 11 reactions and 11 genes.
The model file names no subsystems; reactions are grouped by the subsystem or pathway that their identifiers have in BiGG, VMH, KEGG or MetaCyc, so a group may be only a fragment of its pathway.

1. 3-deoxy -D-manno-octulosonic -acid 8-phosphate synthase (KDOPS), EC 2.5.1.55
   D-Arabinose 5-phosphate + H2O + Phosphoenolpyruvate => 3-Deoxy-D-manno-octulosonate 8-phosphate + Phosphate  (cytosol)
   Genes: CMLODL_01706

2. 3-deoxy-manno-octulosonate-8-phosphatase (KDOPP), EC 3.1.3.45
   H2O + 3-Deoxy-D-manno-octulosonate 8-phosphate => 3-Deoxy-D-manno-2-octulosonate + Phosphate  (cytosol)
   Genes: CMLODL_05282

3. 3-deoxy-manno-octulosonate cytidylyltransferase (KDOCT2), EC 2.7.7.38
   CTP + 3-Deoxy-D-manno-2-octulosonate => CMP-3-deoxy-D-manno-octulosonate + Diphosphate  (cytosol)
   Genes: CMLODL_02829

4. 3-deoxy-D-manno-octulosonic acid transferase (MOAT), EC 2.4.99.12
   CMP-3-deoxy-D-manno-octulosonate + 2,3,2'3'-Tetrakis(beta-hydroxymyristoyl)-D-glucosaminyl-1,6-beta-D-glucosamine 1,4'-bisphosphate => CMP + H+ + KDO-lipid IV(A)  (cytosol)
   Genes: CMLODL_01437

5. 3-deoxy-D-manno-octulosonic acid transferase (MOAT2), EC 2.4.99.13
   CMP-3-deoxy-D-manno-octulosonate + KDO-lipid IV(A) => CMP + H+ + KDO(2)-lipid IV(A)  (cytosol)
   Genes: CMLODL_01437

6. UDP-N-acetylglucosamine acyltransferase (UAGAAT), EC 2.3.1.129
   (R)-3-Hydroxytetradecanoyl-[acyl-carrier protein] + UDP-N-acetyl-D-glucosamine <=> Acyl carrier protein + UDP-3-O-(3-hydroxytetradecanoyl)-N-acetylglucosamine  (cytosol)
   Genes: CMLODL_03011 or CMLODL_03840 or (CMLODL_03011 and CMLODL_03840)

7. UDP-3-O-acetylglucosamine deacetylase (UHGADA), EC 3.5.1.108
   H2O + UDP-3-O-(3-hydroxytetradecanoyl)-N-acetylglucosamine => Acetate + UDP-3-O-(3-hydroxytetradecanoyl)-D-glucosamine  (cytosol)
   Genes: CMLODL_04245

8. UDP-3-O-(3-hydroxymyristoyl)glucosamine acyltransferase (U23GAAT), EC 2.3.1.191
   (R)-3-Hydroxytetradecanoyl-[acyl-carrier protein] + UDP-3-O-(3-hydroxytetradecanoyl)-D-glucosamine => Acyl carrier protein + H+ + UDP-2,3-bis(3-hydroxytetradecanoyl)glucosamine  (cytosol)
   Genes: CMLODL_03013

9. Lipid A disaccaride synthase (LPADSS), EC 2.4.1.182
   2,3-Bis(3-hydroxytetradecanoyl)-beta-D-glucosaminyl 1-phosphate + UDP-2,3-bis(3-hydroxytetradecanoyl)glucosamine => H+ + Lipid A Disaccharide + UDP  (cytosol)
   Genes: CMLODL_03010

10. Tetraacyldisaccharide 4'kinase (TDSK), EC 2.7.1.130
   ATP + Lipid A Disaccharide => ADP + H+ + 2,3,2'3'-Tetrakis(beta-hydroxymyristoyl)-D-glucosaminyl-1,6-beta-D-glucosamine 1,4'-bisphosphate  (cytosol)
   Genes: CMLODL_02827

11. UDP-sugar hydrolase (USHD), EC 3.6.1.54
   H2O + UDP-2,3-bis(3-hydroxytetradecanoyl)glucosamine => 2 H+ + 2,3-Bis(3-hydroxytetradecanoyl)-beta-D-glucosaminyl 1-phosphate + UMP  (cytosol)
   Genes: CMLODL_01982